Folate biosynthesis - Wolbachia endosymbiont of Drosophila willistoni
KEGG pathway wenw00790
Organism: Wolbachia endosymbiont of Drosophila willistoni (Prokaryotes > Bacteria > Alphaproteobacteria > Wolbachia)
Projected from a reference pathway through KEGG orthologs, so not all of it need apply to this organism.
Only part of this genome's gene assignments is listed here.
Class: Metabolism > Metabolism of cofactors and vitamins

[Reactions]
* 6-(Hydroxymethyl)-7,8-dihydropterin => 6-Hydroxymethyl-7,8-dihydropterin diphosphate. ATP + 6-(Hydroxymethyl)-7,8-dihydropterin <=> AMP + 6-Hydroxymethyl-7,8-dihydropterin diphosphate (R03503, EC 2.7.6.3). Catalysed by 2-amino-4-hydroxy-6-hydroxymethyldihydropteridine diphosphokinase / dihydropteroate synthase: folP (ABL518_00355).
* 6-(Hydroxymethyl)-7,8-dihydropterin => Dihydropteroate. 6-(Hydroxymethyl)-7,8-dihydropterin + 4-Aminobenzoate <=> Dihydropteroate + H2O (R03066, EC 2.5.1.15). Catalysed by 2-amino-4-hydroxy-6-hydroxymethyldihydropteridine diphosphokinase / dihydropteroate synthase: folP.
* 6-Hydroxymethyl-7,8-dihydropterin diphosphate => Dihydropteroate. 6-Hydroxymethyl-7,8-dihydropterin diphosphate + 4-Aminobenzoate <=> Diphosphate + Dihydropteroate (R03067, EC 2.5.1.15). Catalysed by 2-amino-4-hydroxy-6-hydroxymethyldihydropteridine diphosphokinase / dihydropteroate synthase: folP.
* GTP => 2,5-Diamino-6-(5-phospho-D-ribosylamino)pyrimidin-4(3H)-one. GTP + 4 H2O <=> Formate + 2,5-Diamino-6-(5-phospho-D-ribosylamino)pyrimidin-4(3H)-one + 2 Orthophosphate (R00425, EC 3.5.4.25). Catalysed by GTP cyclohydrolase II: ABL518_02015.
